SRR9219873.asm1 (Gibbons-Lab/2021_microbiome_course_data): Nicotinate and nicotinamide metabolism
Organism: an organism or community that the file does not name
3 reactions and 2 genes.
The model file names no subsystems; reactions are grouped by the subsystem or pathway that their identifiers have in BiGG, VMH, KEGG or MetaCyc, so a group may be only a fragment of its pathway.

reaction | equation | compartment | EC | gene rule | PMID
ASPO2: L-aspartate oxidase | L-Aspartate + Nicotinamide adenine dinucleotide => 2 H+ + Iminoaspartate + Nicotinamide adenine dinucleotide - reduced | cytosol | 1.4.1.21 | k141_116_312 | -
ASPO2y: L-aspartate oxidase | L-Aspartate + Nicotinamide adenine dinucleotide phosphate => 2 H+ + Iminoaspartate + Nicotinamide adenine dinucleotide phosphate - reduced | cytosol | 1.4.1.21 | k141_116_312 | -
NAPRT: NAPRTase (rev) | H+ + Nicotinate + 5-Phospho-alpha-D-ribose 1-diphosphate <=> Nicotinate D-ribonucleotide + Diphosphate | cytosol | 2.4.2.11 | k141_74_64 | -

Genes: k141_116_312, k141_74_64